Vitamin B2 metabolism in Pseudomonas aeruginosa UCBPP PA14
Subsystem of AGORA2 Pseudomonas aeruginosa UCBPP PA14, a genome-scale metabolic model of Pseudomonas aeruginosa UCBPP PA14, version 2.01. It holds 15 reactions and 24 genes.
Reactions are grouped by the subsystem they have in other AGORA2 strains.

1. 3,4-Dihydroxy-2-butanone-4-phosphate synthase, EC 4.1.99.12
   D-ribulose 5-phosphate(2-) -> 3,4-dihydroxy-2-butanone 4-phosphate + Formate + H+  (cytoplasm)
   Genes: 208963.12.933_6.peg
   MetaNetX MNXR26412

2. riboflavin synthase, EC 2.5.1.9
   4-(1-D-Ribitylamino)-5-aminouracil + 3,4-dihydroxy-2-butanone 4-phosphate -> 6,7-Dimethyl-8-(1-D-ribityl)lumazine + 2 H2O + phosphate  (cytoplasm)
   Genes: 208963.12.934_8.peg
   MetaNetX MNXR82301

3. riboflavin synthase, EC 2.5.1.9
   2 6,7-Dimethyl-8-(1-D-ribityl)lumazine -> 4-(1-D-Ribitylamino)-5-aminouracil + Riboflavin  (cytoplasm)
   Genes: 208963.12.932_10.peg
   MetaNetX MNXR84099

4. Riboflavin Kinase, EC 2.7.1.26
   ATP + Riboflavin -> ADP + FMN + H+  (cytoplasm)
   Genes: 208963.12.4953_17_19.peg
   KEGG R00549; MetaNetX MNXR103429

5. Acid Phosphatase (FMN), EC 3.1.3.2
   FMN + H2O -> phosphate + Riboflavin  (cytoplasm)
   Genes: WP_003137765.1
   MetaNetX MNXR68280

6. FMN Adenylyltransferase, EC 2.7.7.2
   ATP + FMN + H+ -> FAD + Diphosphate  (cytoplasm)
   Genes: 208963.12.4953_17_19.peg
   Rhea 17240; KEGG R00161; MetaNetX MNXR95501

7. FMN reductase, EC 1.5.1.29
   FMN + H+ + NADH -> Reduced FMN + NAD+  (cytoplasm)
   Genes: WP_003140489.1 or PA14_RS13935 or WP_003138419.1 or WP_003089470.1 or PA14_RS07815
   MetaNetX MNXR69003

8. diaminohydroxyphosphoribosylaminopryrimidine deaminase (25drapp), EC 3.5.4.26
   2,5-Diamino-6-(ribosylamino)-4-(3H)-pyrimidinone 5-phosphate + H2O + H+ -> 5-Amino-6-(5-phosphoribosylamino)uracil + Ammonium  (cytoplasm)
   Genes: 208963.12.931_2_5.peg

9. 5-amino-6-(5-phosphoribosylamino)uracil reductase, EC 1.1.1.193
   5-Amino-6-(5-phosphoribosylamino)uracil + H+ + NADPH -> 5-Amino-6-(5-phosphoribitylamino)uracil + NADP+  (cytoplasm)
   Genes: 208963.12.931_2_5.peg
   MetaNetX MNXR745

10. pyrimidine phosphatase, EC 3.1.3.-
   5-Amino-6-(5-phosphoribitylamino)uracil + H2O -> 4-(1-D-Ribitylamino)-5-aminouracil + phosphate  (cytoplasm)
   MetaNetX MNXR4352

11. Ferroxidase, EC 1.16.3.1
   4 Fe2+ + 4 H+ + O2 -> 4 Fe3+ + 2 H2O  (cytoplasm)
   Genes: PA14_RS21095
   MetaNetX MNXR2250

12. GTP cyclohydrolase II, EC 3.5.4.25
   GTP + 3 H2O -> 2,5-Diamino-6-hydroxy-4-(5-phosphoribosylamino)-pyrimidine + Formate + 2 H+ + Diphosphate  (cytoplasm)
   Genes: 208963.12."933_6.peg or 208963.12.940".peg
   MetaNetX MNXR2835

13. diaminohydroxyphosphoribosylaminopyrimidine deaminase, EC 3.5.4.26
   2,5-Diamino-6-hydroxy-4-(5-phosphoribosylamino)-pyrimidine + H2O + H+ -> 5-Amino-6-(5-phosphoribosylamino)uracil + Ammonium  (cytoplasm)
   Genes: (PA14_RS04610 and PA14_RS04610) or PA14_RS00720 or PA14_RS00680 or WP_003083808.1 or WP_003110785.1 or PA14_RS18200
   MetaNetX MNXR82287

14. GTP diphosphokinase, EC 2.7.6.5
   ATP + GTP -> AMP + Guanosine 3-diphosphate 5-triphosphate + H+  (cytoplasm)
   Genes: PA14_RS21245 or PA14_RS28700 or WP_003086042.1
   MetaNetX MNXR69192

15. 5-Nucleotidase (dTMP), EC 3.1.3.35, 3.1.3.5, 3.1.3.89
   H2O + NMN -> phosphate + N-Ribosylnicotinamide  (cytoplasm)
   Genes: WP_003106611.1
   MetaNetX MNXR15016